long-chain fatty acid activation in Ostreococcus sp. 'lucimarinus'
Subsystem of Ostreococcus_'lucimarinus'_SEED_model (dengxiao01/model_contorl), a genome-scale metabolic model of Ostreococcus sp. 'lucimarinus'. It holds 9 reactions and 2 genes.
The model file names no subsystems; reactions are grouped by the subsystem or pathway that their identifiers have in BiGG, VMH, KEGG or MetaCyc, so a group may be only a fragment of its pathway.

1. acyl coenzyme A ligase d0 (rxn05736_d0), EC 6.2.1.3
   ATP + CoA + Myristic acid => PPi + AMP + H+ + Myristoyl-CoA  (stroma_0)
   Genes: 24496 or 26758

2. acyl coenzyme A ligase r0 (rxn05736_r0), EC 6.2.1.3
   ATP + CoA + Myristic acid => PPi + AMP + H+ + Myristoyl-CoA  (endoplasmic_Reticulum_0)
   Genes: 24496 or 26758

3. acyl coenzyme A ligase x0 (rxn05736_x0), EC 6.2.1.3
   ATP + CoA + Myristic acid => PPi + AMP + H+ + Myristoyl-CoA  (peroxisome_0)
   Genes: 24496 or 26758

4. acyl coenzyme A ligase d0 (rxn09449_d0), EC 6.2.1.3
   ATP + CoA + ocdca => PPi + AMP + H+ + strcoa  (stroma_0)
   Genes: 24496 or 26758

5. acyl coenzyme A ligase r0 (rxn09449_r0), EC 6.2.1.3
   ATP + CoA + ocdca => PPi + AMP + H+ + strcoa  (endoplasmic_Reticulum_0)
   Genes: 24496 or 26758

6. acyl coenzyme A ligase x0 (rxn09449_x0), EC 6.2.1.3
   ATP + CoA + ocdca => PPi + AMP + H+ + strcoa  (peroxisome_0)
   Genes: 24496 or 26758

7. acyl coenzyme A ligase d0 (rxn37324_d0), EC 6.2.1.3
   ATP + CoA + Docosanoate => PPi + AMP + H+ + Behenoyl-CoA  (stroma_0)
   Genes: 24496 or 26758

8. acyl coenzyme A ligase r0 (rxn37324_r0), EC 6.2.1.3
   ATP + CoA + Docosanoate => PPi + AMP + H+ + Behenoyl-CoA  (endoplasmic_Reticulum_0)
   Genes: 24496 or 26758

9. acyl coenzyme A ligase x0 (rxn37324_x0), EC 6.2.1.3
   ATP + CoA + Docosanoate => PPi + AMP + H+ + Behenoyl-CoA  (peroxisome_0)
   Genes: 24496 or 26758